No description (dengxiao01/model_contorl): Histidine metabolism
Organism: Neurospora crassa OR74A
7 reactions and 5 genes.
The model file names no subsystems; reactions are grouped by the subsystem or pathway that their identifiers have in BiGG, VMH, KEGG or MetaCyc, so a group may be only a fragment of its pathway.

reaction | equation | compartment | EC | gene rule | PMID
mnxr100587 | 2 NADH + L-histidine + 3 H(+) ⇌ L-histidinol + 2 NAD(+) + H2O | generic compartment 1 | 1.1.1.23 | his-3;5C2.120;NCU03139 | -
mnxr100813 | D-erythro-1-(imidazol-4-yl)glycerol 3-phosphate ⇌ 3-(imidazol-4-yl)-2-oxopropyl phosphate + H2O | generic compartment 1 | 4.2.1.19 | 65E11.030;NCU01300 | -
mnxr103169 | 1-(5-phospho-beta-D-ribosyl)-5-[(5-phospho-beta-D-ribosylamino)methylideneamino]imidazole-4-carboxamide ⇌ 5-[(5-phospho-1-deoxy-D-ribulos-1-ylimino)methylamino]-1-(5-phospho-beta-D-ribosyl)imidazole-4-carboxamide | generic compartment 1 | 5.3.1.16 | his-7;his6;NCU00150 | -
mnxr106850 | 3 (S)-S-adenosyl-L-methionine + L-histidine ⇌ 3 S-adenosyl-L-homocysteine + 3 H(+) + hercynine | generic compartment 1 | 2.1.1.44 | egt-1;NCU04343 | -
mnxr146119 | 1-(5-phospho-beta-D-ribosyl)-5-[(5-phospho-beta-D-ribosylamino)methylideneamino]imidazole-4-carboxamide ⇌ 1-(5-phospho-beta-D-ribosyl)-5'-AMP + H2O | generic compartment 1 | 3.5.4.19 | his-3;5C2.120;NCU03139 | -
mnxr146121 | diphosphate + H(+) + 1-(5-phospho-beta-D-ribosyl)-5'-AMP ⇌ 1-(5-phospho-beta-D-ribosyl)-ATP + H2O | generic compartment 1 | 3.6.1.31 | his-3;5C2.120;NCU03139 | -
mnxr95767 | urea + (S)-ureidoglycolate ⇌ allantoate + H2O | generic compartment 1 | 3.5.3.4 | alc-1;alc;B8B8.070;NCU01816 | -